NCI_H322M_Zielinski_2017_core (PhysiCelldFBA/dfba_sbml_models): Glycolysis / Gluconeogenesis
Organism: Homo sapiens
12 reactions and 41 genes.
The model file names no subsystems; reactions are grouped by the subsystem or pathway that their identifiers have in BiGG, VMH, KEGG or MetaCyc, so a group may be only a fragment of its pathway.

reaction | equation | compartment | EC | gene rule | PMID
enolase | D-Glycerate 2-phosphate <=> H2O + Phosphoenolpyruvate | cytosol | 4.2.1.11 | ENO3 or ENO3 or 26237 or ENO1 or ENO2 | -
pyruvate kinase | ADP + H+ + Phosphoenolpyruvate => ATP + Pyruvate | cytosol | 2.7.1.40 | PKLR or PKLR or PKM or PKM or PKM or TMEM54 | -
L-lactate dehydrogenase | H+ + Nicotinamide adenine dinucleotide - reduced + Pyruvate => L-Lactate + Nicotinamide adenine dinucleotide | cytosol | 1.1.1.27 | LDHA or LDHB or LDHC or LDHC or LDHAL6B or LDHAL6A or UEVLD or (LDHA and LDHB) | -
hexokinase (D-glucose:ATP) | ATP + D-Glucose => ADP + D-Glucose 6-phosphate + H+ | cytosol | 2.7.1.1, 2.7.1.2 | GCK or GCK or GCK or HK1 or HK1 or HK1 or HK1 or HK1 or HK2 or HK3 or HKDC1 | -
glucose-6-phosphate isomerase | D-Glucose 6-phosphate => D-Fructose 6-phosphate | cytosol | 5.3.1.9 | GPI | -
phosphofructokinase | ATP + D-Fructose 6-phosphate => ADP + D-Fructose 1,6-bisphosphate + H+ | cytosol | 2.7.1.11 | PFKL or PFKM or PFKL or (PFKL and PFKM) or (PFKL and PFKM) or PFKP or (PFKL and PFKP) or (PFKL and PFKP) or (PFKM and PFKP) | -
fructose-bisphosphate aldolase | D-Fructose 1,6-bisphosphate <=> Dihydroxyacetone phosphate + Glyceraldehyde 3-phosphate | cytosol | 4.1.2.13 | ALDOA or ALDOC or ALDOA or ALDOA or ALDOB | -
triose-phosphate isomerase | Dihydroxyacetone phosphate <=> Glyceraldehyde 3-phosphate | cytosol | 5.3.1.1 | TPI1 or TPI1P2 | -
glyceraldehyde-3-phosphate dehydrogenase | Glyceraldehyde 3-phosphate + Nicotinamide adenine dinucleotide + Phosphate => 3-Phospho-D-glyceroyl phosphate + H+ + Nicotinamide adenine dinucleotide - reduced | cytosol | 1.2.1.12, 1.2.1.59 | GAPDH or GAPDHS | -
phosphoglycerate kinase | 3-Phospho-D-glycerate + ATP <=> 3-Phospho-D-glyceroyl phosphate + ADP | cytosol | 2.7.2.3 | PGK1 or PGK2 or MIA3 | -
pyruvate dehydrogenase | Coenzyme A + Nicotinamide adenine dinucleotide + Pyruvate => Acetyl-CoA + CO2 + Nicotinamide adenine dinucleotide - reduced | mitochondrion | 1.2.1, 1.2.1.51, 1.2.4.1 | (DLAT and DLD and PDHX and PDHA2 and PDHB) or (DLAT and DLD and PDHX and PDHA1 and PDHB) | -
phosphoglycerate mutase | D-Glycerate 2-phosphate <=> 3-Phospho-D-glycerate | cytosol | 5.4.2.1, 5.4.2.11, 5.4.2.12 | PGAM1 or PGAM2 or PGAM2 or BPGM or BPGM | -

Genes: ENO3, 26237, ENO1, ENO2, ALDOA, ALDOC, ALDOB, GAPDH, GAPDHS, GCK, HK1, HK2, HK3, HKDC1, LDHA, LDHB, LDHC, LDHAL6B, LDHAL6A, UEVLD, DLAT, DLD, PDHX, PDHA2, PDHB, PDHA1, PFKL, PFKM, PFKP, GPI, PGK1, PGK2, MIA3, PGAM1, PGAM2, BPGM, PKLR, PKM, TMEM54, TPI1, TPI1P2